Ubiquinone and other terpenoid-quinone biosynthesis in Neisseria bacilliformis
Subsystem of 267212.13 (emmamglass/ProbioticsAndWomensHealth), a genome-scale metabolic model of Neisseria bacilliformis. It holds 18 reactions and 17 genes.
The model file names no subsystems; reactions are grouped by the subsystem or pathway that their identifiers have in BiGG, VMH, KEGG or MetaCyc, so a group may be only a fragment of its pathway.
Identifiers like nek:CGZ77_07935 are KEGG genes, often of other species, which seem to stand in for this genome's matching genes.

- S-Adenosyl-L-methionine + 2-Polyprenyl-6-methoxy-1,4-benzoquinone <=> 2-Polyprenyl-3-methyl-6-methoxy-1,4-benzoquinone + S-Adenosyl-homocysteine + H+ in the cytosol. R08774 (EC 2.1.1.201), encoded by nek:CGZ77_07935 or koa:H3L93_01750.
- 2dmmq7 + S-Adenosyl-L-methionine <=> mql7 + S-Adenosyl-homocysteine + H+ in the cytosol. S-Adenosyl-L-Methione:Demethylmenaquinone Methyltransferase (EC 2.1.1.163), encoded by nek:CGZ77_07935 or koa:H3L93_01750.
- Demethylmenaquinol + S-Adenosyl-L-methionine <=> Menaquinol + S-Adenosyl-homocysteine + H+ in the cytosol. S-adenosyl-L-methione:demethylmenaquinol methyltransferase (EC 2.1.1.163), encoded by nek:CGZ77_07935 or koa:H3L93_01750.
- 2-Octaprenyl-3-methyl-5-hydroxy-6-methoxy-1,4-benzoquinone + S-Adenosyl-L-methionine <=> Ubiquinone-8 + S-Adenosyl-homocysteine + 3 H+ in the cytosol. R05614 (EC 2.1.1.64), encoded by nek:CGZ77_11160.
- 2-Octaprenyl-6-hydroxyphenol + S-Adenosyl-L-methionine <=> 2-Octaprenyl-6-methoxyphenol + S-Adenosyl-homocysteine + H+ in the cytosol. S-Adenosyl-L-Methionine:3-(All-Trans-Octaprenyl)Benzene-1,2-Diol 2-O-Methyltransferase (EC 2.1.1.222), encoded by nek:CGZ77_11160.
- 3-Polyprenylcatechol + S-Adenosyl-L-methionine <=> 2-Polyprenyl-6-methoxyphenol + S-Adenosyl-homocysteine + H+ in the cytosol. S-Adenosyl-L-Methionine:3-Polyprenylcatechol 1-O-Methyltransferase; (EC 2.1.1.-, 2.1.1.222), encoded by nek:CGZ77_11160.
- 2-Polyprenyl-3-methyl-5-hydroxy-6-methoxy-1,4-benzoquinone + S-Adenosyl-L-methionine <=> Q + S-Adenosyl-homocysteine in the cytosol. R08781 (EC 2.1.1.114, 2.1.1.64), encoded by nek:CGZ77_11160.
- NADH + H+ + mql7 <=> NAD + Menaquinol in the cytosol. Nadh:Menaquinone Oxidoreductase (EC 1.6.5.2), encoded by cvi:CV_0290 or esj:SJ05684_b55300 or bcz:BCE33L3128 or mmw:Mmwyl1_0005 or dat:HRM2_16600.
- 2-Octaprenyl-6-methoxy-1,4-benzoquinone + S-Adenosyl-L-methionine => 2-Octaprenyl-3-methyl-6-methoxy-1,4-benzoquinone + S-Adenosyl-homocysteine + H+ in the cytosol. rxn03397_c (EC 2.1.1.201), encoded by nek:CGZ77_07935 or koa:H3L93_01750.
- Demethylphylloquinone + S-Adenosyl-L-methionine => Vitamin K1 + S-Adenosyl-homocysteine + H+ in the cytosol. rxn04674 (EC 2.1.1.163), encoded by nek:CGZ77_07935 or koa:H3L93_01750.
- 2-Polyprenylphenol + CO2 <=> 4-Hydroxy-3-polyprenylbenzoate + H+ in the cytosol. 4-hydroxy-3-polyprenylbenzoate carboxy-lyase (EC 4.1.1.-), encoded by ncz:NCTC10294_01156 or nek:CGZ77_05400.
- Polyprenyl diphosphate + 4-Hydroxybenzoate <=> PPi + H+ + 4-Hydroxy-3-polyprenylbenzoate in the cytosol. Polyisopentenylpyrolinate:4-hydroxybenzoate nonaprenyltransferase (EC 2.5.1.-, 2.5.1.39), encoded by nek:CGZ77_03580.
- Chorismate => 4-Hydroxybenzoate + Pyruvate in the cytosol. chorismate pyruvate-lyase (4-hydroxybenzoate-forming) (EC 4.1.3.40), encoded by nek:CGZ77_00600.
- 4-Hydroxybenzoate + Farnesylfarnesylgeraniol => 3-Octaprenyl-4-hydroxybenzoate + PPi + H+ in the cytosol. All-Trans-Octaprenyl-Diphosphate:4-Hydroxybenzoate 3-Octaprenyltransferase (EC 2.5.1.-, 2.5.1.39), encoded by nek:CGZ77_03580.
- 2-Octaprenylphenol + NADPH + O2 + H+ => 2-Octaprenyl-6-hydroxyphenol + H2O + NADP in the cytosol. rxn03394 (EC 1.14.13.-), encoded by nek:CGZ77_05900.
- NADPH + O2 + H+ + 2-Polyprenylphenol <=> H2O + NADP + 3-Polyprenylcatechol in the cytosol. 2-polyprenylphenol,NADPH:oxygen oxidoreductase (6-hydroxylating), encoded by nek:CGZ77_05900.
- 4-Hydroxybenzoyl-CoA + H2O => CoA + H+ + 4-Hydroxybenzoate in the cytosol. 4-Hydroxybenzoyl-CoA hydrolase (EC 3.1.2.23), encoded by pset:THL1_4467.
- L-Tyrosine + 2-Oxoglutarate <=> L-Glutamate + p-hydroxyphenylpyruvate in the cytosol. Tyrosine Transaminase (EC 2.6.1.1, 2.6.1.5, 2.6.1.57), encoded by nek:CGZ77_01170 or pmut:DPM13_18890 or nek:CGZ77_03780.

Genes: nek:CGZ77_07935, koa:H3L93_01750, ncz:NCTC10294_01156, nek:CGZ77_05400, nek:CGZ77_00600, nek:CGZ77_11160, cvi:CV_0290, esj:SJ05684_b55300, bcz:BCE33L3128, mmw:Mmwyl1_0005, dat:HRM2_16600, nek:CGZ77_05900, pset:THL1_4467, nek:CGZ77_01170, pmut:DPM13_18890, nek:CGZ77_03780, nek:CGZ77_03580